Aminoacyl-tRNA biosynthesis in Bordetella parapertussis (strain Bpp5)
Subsystem of Path2Models BMID000000142348, a genome-scale metabolic model of Bordetella parapertussis (strain Bpp5). It holds 23 reactions and 29 genes.
The model assigns no subsystems; reactions are grouped by the KEGG pathway of their KEGG reaction, so a group may be only a fragment of its pathway. Arrows are two-way because the pipeline did not curate directions.

- (6S)-5,6,7,8-tetrahydrofolate + N-formylmethionyl-tRNA(fMet) ⇌ 10-formyltetrahydrofolate(2-) + Met-tRNA(Met) in the intracellular. 10-Formyltetrahydrofolate:L-methionyl-tRNA N-formyltransferase (EC 2.1.2.9), encoded by BN117_0243.
- H(+) + diphosphate(3-) + AMP + Met-tRNA(Met) ⇌ ATP + L-methionine zwitterion + tRNA(Met) in the intracellular. L-Methionine:tRNAMet ligase (AMP-forming) (EC 6.1.1.10), encoded by BN117_0786.
- H(+) + ATP + L-cysteine zwitterion + tRNA(Cys) ⇌ diphosphate(3-) + AMP + L-cysteinyl-tRNA(Cys) in the intracellular. L-Cysteine:tRNA(Cys) ligase (AMP-forming) (EC 6.1.1.16), encoded by BN117_1438.
- ATP + L-glutamate + tRNA(Glu) ⇌ diphosphate(3-) + AMP + L-glutamyl-tRNA(Glu) in the intracellular. L-glutamate:tRNA(Glu) ligase (AMP-forming) (EC 6.1.1.17, 6.1.1.24), encoded by BN117_3972.
- H2O + ATP + L-glutamine zwitterion + L-glutamyl-tRNA(Glu) ⇌ 2 H(+) + ADP + L-glutamate + Gln-tRNA(Gln) + phosphate in the intracellular. Glu-tRNA(Gln):L-glutamine amido-ligase(ADP-forming) (EC 6.3.5.7), encoded by BN117_0400 or BN117_2732 or BN117_3643 or BN117_4131 or BN117_4132 or BN117_4133 or BN117_4174.
- H(+) + diphosphate(3-) + AMP + Gln-tRNA(Gln) ⇌ ATP + L-glutamine zwitterion + tRNA(Gln) in the intracellular. L-Glutamine:tRNA(Gln) ligase (AMP-forming) (EC 6.1.1.18), encoded by BN117_1087.
- H2O + ATP + L-glutamine zwitterion + L-aspartyl-tRNA(Asn) ⇌ 2 H(+) + ADP + L-glutamate + Asn-tRNA(Asn) + phosphate in the intracellular. Asp-tRNA(Asn):L-glutamine amido-ligase (ADP-forming) (EC 6.3.5.6), encoded by BN117_0400 or BN117_2732 or BN117_3643 or BN117_4131 or BN117_4132 or BN117_4133 or BN117_4174.
- H(+) + diphosphate(3-) + AMP + L-isoleucyl-tRNA(Ile) ⇌ L-isoleucine zwitterion + ATP + tRNA(Ile) in the intracellular. L-Isoleucine:tRNA(Ile) ligase (AMP-forming) (EC 6.1.1.5), encoded by BN117_2052.
- H(+) + diphosphate(3-) + AMP + L-histidyl-tRNA(His) ⇌ L-histidine zwitterion + ATP + tRNA(His) in the intracellular. L-Histidine:tRNA(His) ligase (AMP-forming) (EC 6.1.1.21), encoded by BN117_2927.
- H(+) + diphosphate(3-) + AMP + L-phenylalanyl-tRNA(Phe) ⇌ ATP + tRNA(Phe) + L-phenylalanine in the intracellular. L-Phenylalanine:tRNA(Ala) ligase (AMP-forming) (EC 6.1.1.20), encoded by BN117_1919 or BN117_1920.
- 2 H(+) + diphosphate(3-) + AMP + Arg-tRNA(Arg) ⇌ ATP + L-argininium(1+) + tRNA(Arg) in the intracellular. L-Arginine:tRNA(Arg) ligase (AMP-forming) (EC 6.1.1.19), encoded by BN117_4485.
- H(+) + diphosphate(3-) + AMP + glycyl-tRNA(Gly) ⇌ glycine + ATP + tRNA(Gly) in the intracellular. glycine:tRNA(Gly) ligase (AMP-forming) (EC 6.1.1.14), encoded by BN117_1022 or BN117_1023.
- ATP + L-aspartate(1-) + tRNA(Asp) ⇌ diphosphate(3-) + AMP + L-aspartyl-tRNA(Asn) in the intracellular. L-Aspartate:tRNA(Asp) ligase (AMP-forming) (EC 6.1.1.12, 6.1.1.23), encoded by BN117_0114.
- H(+) + diphosphate(3-) + AMP + L-seryl-tRNA(Ser) ⇌ ATP + L-serine + tRNA(Ser) in the intracellular. L-Serine:tRNA(Ser) ligase (AMP-forming) (EC 6.1.1.11), encoded by BN117_1206.
- H(+) + ATP + L-serine + tRNA(Sec) ⇌ diphosphate(3-) + AMP + L-seryl-tRNA(Sec) in the intracellular. L-serine:tRNASec ligase (AMP-forming) (EC 6.1.1.11), encoded by BN117_1206.
- H(+) + diphosphate(3-) + AMP + L-valyl-tRNA(Val) ⇌ L-valine zwitterion + ATP + tRNA(Val) in the intracellular. L-Valine:tRNAVal ligase (AMP-forming) (EC 6.1.1.9), encoded by BN117_2932.
- H(+) + diphosphate(3-) + AMP + Ala-tRNA(Ala) ⇌ ATP + L-alanine zwitterion + tRNA(Ala) in the intracellular. L-Alanine:tRNA(Ala) ligase (AMP-forming) (EC 6.1.1.7), encoded by BN117_2943.
- H(+) + ATP + L-lysinium(1+) + MNXM95609 ⇌ diphosphate(3-) + AMP + L-lysyl-tRNA(Lys) in the intracellular. L-Lysine:tRNALys ligase (AMP-forming) (EC 6.1.1.6), encoded by BN117_2171.
- H(+) + diphosphate(3-) + AMP + Leu-tRNA(Leu) ⇌ L-leucine zwitterion + ATP + tRNA(Leu) in the intracellular. L-Leucine:tRNA(Leu) ligase (AMP-forming) (EC 6.1.1.4), encoded by BN117_1573.
- H(+) + diphosphate(3-) + AMP + L-threonyl-tRNA(Thr) ⇌ L-threonine zwitterion + ATP + tRNA(Thr) in the intracellular. L-Threonine:tRNA(Thr) ligase (AMP-forming) (EC 6.1.1.3), encoded by BN117_2030.
- H(+) + diphosphate(3-) + AMP + L-tryptophyl-tRNA(Trp) ⇌ ATP + tRNA(Trp) + L-tryptophan zwitterion in the intracellular. L-Tryptophan -tRNA(Trp) ligase (AMP-forming) (EC 6.1.1.2), encoded by BN117_3166.
- H(+) + diphosphate(3-) + AMP + L-tyrosyl-tRNA(Tyr) ⇌ ATP + L-tyrosine zwitterion + tRNA(Tyr) in the intracellular. L-Tyrosine:tRNA(Tyr) ligase (AMP-forming) (EC 6.1.1.1), encoded by BN117_3951.
- H(+) + diphosphate(3-) + AMP + L-prolyl-tRNA(Pro) ⇌ L-proline + ATP + tRNA(Pro) in the intracellular. L-proline:tRNA(Pro) ligase (AMP-forming) (EC 6.1.1.15), encoded by BN117_3839.

Genes: BN117_0243, BN117_3972, BN117_2052, BN117_2927, BN117_1919, BN117_1920, BN117_4485, BN117_1087, BN117_1438, BN117_1022, BN117_1023, BN117_0114, BN117_1206, BN117_0786, BN117_2932, BN117_2943, BN117_2171, BN117_1573, BN117_2030, BN117_3166, BN117_3951, BN117_3839, BN117_0400, BN117_2732, BN117_3643, BN117_4131, BN117_4132, BN117_4133, BN117_4174